Inositol phosphate metabolism in Escherichia coli TW09098
Subsystem of AGORA2 Escherichia coli TW09098, a genome-scale metabolic model of Escherichia coli TW09098, version 2.01. It holds 3 reactions and 1 gene.

1. Myo-Inositol 1-Phosphatase, EC 3.1.3.25
   Water + 1D-myo-inositol 1-phosphate(2-) -> myo-inositol + hydrogenphosphate  (cytosol)
   Genes: ECTW09098_RS09595

2. Myo-Inositol 3-Phosphatase, EC 3.1.3.25
   Water + 1D-myo-inositol 3-phosphate(2-) -> myo-inositol + hydrogenphosphate  (cytosol)
   Genes: ECTW09098_RS09595

3. Myo-Inositol 4-Phosphatase, EC 3.1.3.25
   Water + 1D-myo-inositol 4-phosphate(2-) -> myo-inositol + hydrogenphosphate  (cytosol)
   Genes: ECTW09098_RS09595